A KEGG organism pathway
Organism: Streptococcus suis BM407 (serotype 2) (Prokaryotes > Bacteria > Bacilli > Streptococcus)
Derived from the reference map by orthology, which does not show that the pathway is active here.
Only part of this genome's gene assignments is listed here.

## Genes
  secA (SSUBM407_1688): putative preprotein SecA subunit [K03070; EC 7.4.2.8]
  secG (SSUBM407_0569): preprotein translocase subunit SecG [K03075]
  secY (SSUBM407_0089): preprotein translocase subunit SecY [K03076]
  SSUBM407_0203: putative signal peptidase I 4 [K03100; EC 3.4.21.89]
  SSUBM407_0412: putative signal peptidase I 2 [K03100; EC 3.4.21.89]
  SSUBM407_0437: putative signal peptidase I 3 [K03100; EC 3.4.21.89]
  sipC (SSUBM407_1315): putative signal peptidase I 1 [K03100; EC 3.4.21.89]
  lspA (SSUBM407_1102): lipoprotein signal peptidase [K03101; EC 3.4.23.36]
  ffh (SSUBM407_1028): signal recognition particle protein [K03106; EC 3.6.5.4]
  ftsY (SSUBM407_0758): fused signal recognition particle receptor [K03110]

This pathway is Protein export - Streptococcus suis BM407 (serotype 2).
KEGG pathway ssb03060
Class: Genetic Information Processing > Folding, sorting and degradation
